Transport, Inner Membrane in an organism or community that the file does not name
Subsystem of SRR9275248.asm1 (Gibbons-Lab/2021_microbiome_course_data), a genome-scale metabolic model of an organism or community that the file does not name. It holds 172 reactions and 64 genes.
The model file names no subsystems; reactions are grouped by the subsystem or pathway that their identifiers have in BiGG, VMH, KEGG or MetaCyc, so a group may be only a fragment of its pathway.

- 1,2-Diacyl-sn-glycerol (ditetradecanoyl, n-C14:0) [periplasm] => 1,2-Diacyl-sn-glycerol (ditetradecanoyl, n-C14:0) [cytosol]. 1,2 diacylglycerol transport via flipping (periplasm to cytoplasm, n-C14:0), no gene assigned.
- 1,2-Diacyl-sn-glycerol (ditetradec-7-enoyl, n-C14:1) [periplasm] => 1,2-Diacyl-sn-glycerol (ditetradec-7-enoyl, n-C14:1) [cytosol]. 1,2 diacylglycerol transport via flipping (periplasm to cytoplasm, n-C14:1), no gene assigned.
- 1,2-Diacyl-sn-glycerol (dihexadecanoyl, n-C16:0) [periplasm] => 1,2-Diacyl-sn-glycerol (dihexadecanoyl, n-C16:0) [cytosol]. 1,2 diacylglycerol transport via flipping (periplasm to cytoplasm, n-C16:0), no gene assigned.
- 1,2-Diacyl-sn-glycerol (dihexadec-9-enoyl, n-C16:1) [periplasm] => 1,2-Diacyl-sn-glycerol (dihexadec-9-enoyl, n-C16:1) [cytosol]. 1,2 diacylglycerol transport via flipping (periplasm to cytoplasm, n-C16:1), no gene assigned.
- 1,2-Diacyl-sn-glycerol (dioctadecanoyl, n-C18:0) [periplasm] => 1,2-Diacyl-sn-glycerol (dioctadecanoyl, n-C18:0) [cytosol]. 1,2 diacylglycerol transport via flipping (periplasm to cytoplasm, n-C18:0), no gene assigned.
- 1,2-Diacyl-sn-glycerol (dioctadec-11-enoyl, n-C18:1) [periplasm] => 1,2-Diacyl-sn-glycerol (dioctadec-11-enoyl, n-C18:1) [cytosol]. 1,2 diacylglycerol transport via flipping (periplasm to cytoplasm, n-C18:1), no gene assigned.
- (R)-Propane-1,2-diol [periplasm] <=> (R)-Propane-1,2-diol [cytosol]. (R)-Propane-1,2-diol facilitated transport (periplasm), encoded by k141_17_43.
- (S)-Propane-1,2-diol [periplasm] <=> (S)-Propane-1,2-diol [cytosol]. (S)-Propane-1,2-diol facilitated transport (periplasm), encoded by k141_17_43.
- 2,5-diketo-D-gluconate [periplasm] + H+ [periplasm] => 2,5-diketo-D-gluconate [cytosol] + H+ [cytosol]. 2 5 diketo D gluconate transport via proton symport  reversible  periplasm, no gene assigned.
- 2-Acyl-sn-glycero-3-phosphoethanolamine (n-C12:0) [periplasm] => 2-Acyl-sn-glycero-3-phosphoethanolamine (n-C12:0) [cytosol]. 2-Acyl-sn-glycero-3-phosphoethanolamine (n-C12:0) transporter via facilitated diffusion (periplasm), no gene assigned.
- 2-Acyl-sn-glycero-3-phosphoethanolamine (n-C14:0) [periplasm] => 2-Acyl-sn-glycero-3-phosphoethanolamine (n-C14:0) [cytosol]. 2-Acyl-sn-glycero-3-phosphoethanolamine (n-C14:0) transporter via facilitated diffusion (periplasm), no gene assigned.
- 2-Acyl-sn-glycero-3-phosphoethanolamine (n-C14:1) [periplasm] => 2-Acyl-sn-glycero-3-phosphoethanolamine (n-C14:1) [cytosol]. 2-Acyl-sn-glycero-3-phosphoethanolamine (n-C14:1) transporter via facilitated diffusion (periplasm), no gene assigned.
- 2-Acyl-sn-glycero-3-phosphoethanolamine (n-C16:0) [periplasm] => 2-Acyl-sn-glycero-3-phosphoethanolamine (n-C16:0) [cytosol]. 2-Acyl-sn-glycero-3-phosphoethanolamine (n-C16:0) transporter via facilitated diffusion (periplasm), no gene assigned.
- 2-Acyl-sn-glycero-3-phosphoethanolamine (n-C16:1) [periplasm] => 2-Acyl-sn-glycero-3-phosphoethanolamine (n-C16:1) [cytosol]. 2-Acyl-sn-glycero-3-phosphoethanolamine (n-C16:1) transporter via facilitated diffusion (periplasm), no gene assigned.
- 2-Acyl-sn-glycero-3-phosphoethanolamine (n-C18:0) [periplasm] => 2-Acyl-sn-glycero-3-phosphoethanolamine (n-C18:0) [cytosol]. 2-Acyl-sn-glycero-3-phosphoethanolamine (n-C18:0) transporter via facilitated diffusion (periplasm), no gene assigned.
- 2-Acyl-sn-glycero-3-phosphoethanolamine (n-C18:1) [periplasm] => 2-Acyl-sn-glycero-3-phosphoethanolamine (n-C18:1) [cytosol]. 2-Acyl-sn-glycero-3-phosphoethanolamine (n-C18:1) transporter via facilitated diffusion (periplasm), no gene assigned.
- 2-Acyl-sn-glycero-3-phosphoglycerol (n-C12:0) [periplasm] => 2-Acyl-sn-glycero-3-phosphoglycerol (n-C12:0) [cytosol]. 2-Acyl-sn-glycero-3-phosphoglycerol (n-C12:0) transporter via facilitated diffusion (periplasm), no gene assigned.
- 2-Acyl-sn-glycero-3-phosphoglycerol (n-C14:0) [periplasm] => 2-Acyl-sn-glycero-3-phosphoglycerol (n-C14:0) [cytosol]. 2-Acyl-sn-glycero-3-phosphoglycerol (n-C14:0) transporter via facilitated diffusion (periplasm), no gene assigned.
- 2-Acyl-sn-glycero-3-phosphoglycerol (n-C14:1) [periplasm] => 2-Acyl-sn-glycero-3-phosphoglycerol (n-C14:1) [cytosol]. 2-Acyl-sn-glycero-3-phosphoglycerol (n-C14:1) transporter via facilitated diffusion (periplasm), no gene assigned.
- 2-Acyl-sn-glycero-3-phosphoglycerol (n-C16:0) [periplasm] => 2-Acyl-sn-glycero-3-phosphoglycerol (n-C16:0) [cytosol]. 2-Acyl-sn-glycero-3-phosphoglycerol (n-C16:0) transporter via facilitated diffusion (periplasm), no gene assigned.
- 2-Acyl-sn-glycero-3-phosphoglycerol (n-C16:1) [periplasm] => 2-Acyl-sn-glycero-3-phosphoglycerol (n-C16:1) [cytosol]. 2-Acyl-sn-glycero-3-phosphoglycerol (n-C16:1) transporter via facilitated diffusion (periplasm), no gene assigned.
- 2-Acyl-sn-glycero-3-phosphoglycerol (n-C18:0) [periplasm] => 2-Acyl-sn-glycero-3-phosphoglycerol (n-C18:0) [cytosol]. 2-Acyl-sn-glycero-3-phosphoglycerol (n-C18:0) transporter via facilitated diffusion (periplasm), no gene assigned.
- 2-Acyl-sn-glycero-3-phosphoglycerol (n-C18:1) [periplasm] => 2-Acyl-sn-glycero-3-phosphoglycerol (n-C18:1) [cytosol]. 2-Acyl-sn-glycero-3-phosphoglycerol (n-C18:1) transporter via facilitated diffusion (periplasm), no gene assigned.
- N-Acetyl-D-glucosamine [periplasm] + Phosphoenolpyruvate [cytosol] => N-Acetyl-D-glucosamine 6-phosphate [cytosol] + Pyruvate [cytosol]. N-Acetyl-D-glucosamine transport via PEP:Pyr PTS  (periplasm), encoded by k141_17_7 or (k141_17_7 and k141_30_25).
- Adenine [periplasm] + H+ [periplasm] => Adenine [cytosol] + H+ [cytosol]. Adenine transport via proton symport (reversible) (periplasm), encoded by k141_31_237 or k141_7_9.
- 2-Aminoethylphosphonate [periplasm] + ATP [cytosol] + H2O [cytosol] => 2-Aminoethylphosphonate [cytosol] + ADP [cytosol] + H+ [cytosol] + Phosphate [cytosol]. AEP transport via ABC system periplasm, encoded by k141_11_56.
- D-Alanyl-D-alanine [periplasm] + ATP [cytosol] + H2O [cytosol] => ADP [cytosol] + D-Alanyl-D-alanine [cytosol] + H+ [cytosol] + Phosphate [cytosol]. D-alanyl-D-alanine (DalaDala) transport via ABC system (periplasm), encoded by (k141_31_2 and k141_31_3) or (k141_31_3 and k141_31_69) or (k141_28_171 and k141_28_211 and k141_28_213 and k141_31_2) or (k141_28_211 and k141_28_213 and k141_31_2 and k141_31_4).
- L-Alanine [periplasm] + ATP [cytosol] + H2O [cytosol] => ADP [cytosol] + L-Alanine [cytosol] + H+ [cytosol] + Phosphate [cytosol]. L-alanine transport via ABC system (periplasm), encoded by k141_27_27 or k141_31_91.
- L-Alanine [periplasm] + H+ [periplasm] => L-Alanine [cytosol] + H+ [cytosol]. L-alanine transport in via proton symport (periplasm), encoded by k141_10_111.
- Arbutin [periplasm] + Phosphoenolpyruvate [cytosol] => Arbutin 6-phosphate [cytosol] + Pyruvate [cytosol]. Arbutin transport via PEP:Pyr PTS (periplasm), encoded by k141_30_25 or (k141_30_25 and k141_30_8) or (k141_30_25 and k141_31_150).
- L-Arginine [periplasm] + ATP [cytosol] + H2O [cytosol] => ADP [cytosol] + L-Arginine [cytosol] + H+ [cytosol] + Phosphate [cytosol]. L-arginine transport via ABC system (periplasm) (EC 3.6.3.21), encoded by k141_11_56 or k141_28_112 or k141_28_5 or (k141_17_13 and k141_28_112) or (k141_28_102 and k141_28_112) or (k141_28_112 and k141_28_5) or (k141_28_113 and k141_28_115) or (k141_28_113 and k141_30_69).
- L-Aspartate [periplasm] + ATP [cytosol] + H2O [cytosol] => ADP [cytosol] + L-Aspartate [cytosol] + H+ [cytosol] + Phosphate [cytosol]. L-aspartate transport via ABC system (periplasm) (EC 3.6.3.21), encoded by k141_28_113 and k141_28_115.
- ATP [cytosol] + H2O [cytosol] + Bicarbonate [periplasm] => ADP [cytosol] + H+ [cytosol] + Bicarbonate [cytosol] + Phosphate [cytosol]. Bicarbonate transport via ABC system (periplasm), encoded by k141_29_38.
- ATP [cytosol] + Calcium [periplasm] + H2O [cytosol] => ADP [cytosol] + Calcium [cytosol] + H+ [cytosol] + Phosphate [cytosol]. Calcium transport via ABC system (periplasm) (EC 3.6.3.8), encoded by k141_23_7 or k141_29_40.
- 1,5-Diaminopentane [cytosol] + H+ [periplasm] + L-Lysine [periplasm] => 1,5-Diaminopentane [periplasm] + H+ [cytosol] + L-Lysine [cytosol]. Lysine/Cadaverine antiporter (periplasm), no gene assigned.
- Cellobiose [extracellular space] + Phosphoenolpyruvate [cytosol] => 6-Phospho-beta-D-glucosyl-(1,4)-D-glucose [cytosol] + Pyruvate [cytosol]. Cellobiose transport via PEPPyr PTS, encoded by k141_30_25 or (k141_30_11 and k141_30_25) or (k141_30_10 and k141_30_11 and k141_30_25).
- ATP [cytosol] + Cys Gly [periplasm] + H2O [cytosol] => ADP [cytosol] + Cys Gly [cytosol] + H+ [cytosol] + Phosphate [cytosol]. L-Cysteinylglycine (Cys-Gly) transport via ABC system (periplasm), encoded by (k141_28_171 and k141_28_211 and k141_28_213 and k141_31_2) or (k141_28_211 and k141_28_213 and k141_31_2 and k141_31_4).
- N,N'-diacetylchitobiose [periplasm] + Phosphoenolpyruvate [cytosol] => Diacetylchitobiose-6-phosphate [cytosol] + Pyruvate [cytosol]. Chitobiose transport via PEP:Pyr PTS (periplasm), encoded by k141_30_25 or (k141_30_10 and k141_30_11 and k141_30_25).
- Citrate [periplasm] + H+ [periplasm] => Citrate [cytosol] + H+ [cytosol]. Citrate proton symport periplasm, encoded by k141_12_21.
- Chloramphenicol [periplasm] => Chloramphenicol [cytosol]. Chloramphenicol transport via diffusion  periplasm to cytosol, no gene assigned.
- CO2 [periplasm] <=> CO2 [cytosol]. CO2 transporter via diffusion (periplasm), spontaneous (no gene).
- Creatine cytosol [periplasm] + H+ [periplasm] => Creatine cytosol [cytosol] + H+ [cytosol]. Creatine transport via proton symport  reversible  periplasm, encoded by k141_15_106.
- ATP [cytosol] + L-Carnitine [periplasm] + H2O [cytosol] => ADP [cytosol] + L-Carnitine [cytosol] + H+ [cytosol] + Phosphate [cytosol]. L-carnitine transport via ABC system (periplasm), encoded by k141_29_38.
- ATP [cytosol] + Copper [periplasm] + H2O [cytosol] => ADP [cytosol] + Copper [cytosol] + H+ [cytosol] + Phosphate [cytosol]. Copper transport via ABC system (periplasm) (EC 3.6.3.4), encoded by k141_28_5 or k141_31_345.
- Carbon monoxide [periplasm] <=> Carbon monoxide [cytosol]. Co transport via diffusion (periplasm to cytosol), spontaneous (no gene).
- D-Alanine [periplasm] + H+ [periplasm] => D-Alanine [cytosol] + H+ [cytosol]. D-alanine transport in via proton symport (periplasm), encoded by k141_10_111.
- 1-deoxy-D-xylulose [periplasm] + H+ [periplasm] => 1-deoxy-D-xylulose [cytosol] + H+ [cytosol]. 1-deoxy-d-xyluose transport, no gene assigned.
- Ethanolamine [periplasm] + H+ [periplasm] => Ethanolamine [cytosol] + H+ [cytosol]. Ethanolamine transport in via proton symport, encoded by k141_10_111.
- ATP [cytosol] + Enterochelin [cytosol] + H2O [cytosol] => ADP [cytosol] + Enterochelin [periplasm] + H+ [cytosol] + Phosphate [cytosol]. Enterochelin transport2 via ABC system periplasm, encoded by k141_31_364.
- D-Fructose [periplasm] + Phosphoenolpyruvate [cytosol] => D-Fructose 6-phosphate [cytosol] + Pyruvate [cytosol]. Fructose transport via PEP:Pyr PTS (f6p generating) (periplasm), encoded by k141_30_25.
- D-Fructose [periplasm] + Phosphoenolpyruvate [cytosol] => D-Fructose 1-phosphate [cytosol] + Pyruvate [cytosol]. D-fructose transport via PEP:Pyr PTS (periplasm), encoded by k141_30_25.
- ATP [cytosol] + Sn-Glycero-3-phosphocholine [periplasm] + H2O [cytosol] => ADP [cytosol] + Sn-Glycero-3-phosphocholine [cytosol] + H+ [cytosol] + Phosphate [cytosol]. Sn-glycerol-3-phosphocholine transport via ABC system (periplasm), encoded by k141_23_16 and k141_34_2.
- ATP [cytosol] + Sn-Glycero-3-phosphoethanolamine [periplasm] + H2O [cytosol] => ADP [cytosol] + Sn-Glycero-3-phosphoethanolamine [cytosol] + H+ [cytosol] + Phosphate [cytosol]. Sn-glycerol-3-phosphoethanolamine transport via ABC system (periplasm), encoded by k141_23_16 and k141_34_2.
- ATP [cytosol] + Glycerophosphoglycerol [periplasm] + H2O [cytosol] => ADP [cytosol] + Glycerophosphoglycerol [cytosol] + H+ [cytosol] + Phosphate [cytosol]. Sn-glycerol-3-phosphoglycerol transport via ABC system (periplasm), encoded by k141_23_16 and k141_34_2.
- ATP [cytosol] + Sn-Glycero-3-phospho-1-inositol [periplasm] + H2O [cytosol] => ADP [cytosol] + Sn-Glycero-3-phospho-1-inositol [cytosol] + H+ [cytosol] + Phosphate [cytosol]. Sn-glycerol-3-phosphoethanolamine transport via ABC system (periplasm), encoded by k141_23_16 and k141_34_2.
- ATP [cytosol] + D-Galactose [periplasm] + H2O [cytosol] => ADP [cytosol] + D-Galactose [cytosol] + H+ [cytosol] + Phosphate [cytosol]. D-galactose transport via ABC system (periplasm) (EC 3.6.3.17), encoded by k141_28_102.
- ATP [cytosol] + D-Glucose [periplasm] + H2O [cytosol] => ADP [cytosol] + D-Glucose [cytosol] + H+ [cytosol] + Phosphate [cytosol]. D-glucose transport via ABC system (periplasm) (EC 3.6.3.17), encoded by k141_23_16.
- D-Glucose [periplasm] + Phosphoenolpyruvate [cytosol] => D-Glucose 6-phosphate [cytosol] + Pyruvate [cytosol]. D-glucose transport via PEP:Pyr PTS (periplasm), encoded by k141_17_7 or k141_30_25 or (k141_17_7 and k141_30_25).
- ATP [cytosol] + L-Glutamine [periplasm] + H2O [cytosol] => ADP [cytosol] + L-Glutamine [cytosol] + H+ [cytosol] + Phosphate [cytosol]. L-glutamine transport via ABC system (periplasm) (EC 3.6.3.21), encoded by k141_28_115 or k141_28_5.
- Glutarate [periplasm] + H+ [periplasm] => Glutarate [cytosol] + H+ [cytosol]. Glutarate reversible transport via symport  periplasm, encoded by k141_15_106.
- ATP [cytosol] + L-Glutamate [periplasm] + H2O [cytosol] => ADP [cytosol] + L-Glutamate [cytosol] + H+ [cytosol] + Phosphate [cytosol]. L-glutamate transport via ABC system (periplasm) (EC 3.6.3.21), encoded by k141_28_113 and k141_28_115.
- D-Glyceraldehyde [periplasm] <=> D-Glyceraldehyde [cytosol]. Glyceraldehyde facilitated diffusion (periplasm), encoded by k141_17_43.
- ATP [cytosol] + Glycerol 3-phosphate [periplasm] + H2O [cytosol] => ADP [cytosol] + Glycerol 3-phosphate [cytosol] + H+ [cytosol] + Phosphate [cytosol]. Sn-Glycerol 3-phosphate transport via ABC system (periplasm) (EC 3.6.3.20), encoded by k141_23_16 and k141_34_2.
- Glycerol [cytosol] <=> Glycerol [periplasm]. Glycerol transport via channel (periplasm), encoded by k141_17_43 (can also be spontaneous).
- Guanine [periplasm] + H+ [periplasm] => Guanine [cytosol] + H+ [cytosol]. Guanine transport in via proton symport (periplasm), encoded by k141_31_237 or k141_7_9.
- Guanine [periplasm] <=> Guanine [cytosol]. Guanine transport via diffusion (periplasm), encoded by k141_31_237.
- H2O [periplasm] <=> H2O [cytosol]. H2O transport via diffusion (periplasm), encoded by k141_8_28 (can also be spontaneous).
- Hydrogen [periplasm] <=> Hydrogen [cytosol]. Hydrogen transport diffusion (periplasm), spontaneous (no gene).
- Mercury charged 2 [periplasm] => Mercury charged 2 [cytosol]. Mercury  Hg2  transport via diffusion  periplasm to cytoplasm, no gene assigned.
- ATP [cytosol] + H2O [cytosol] + L-Histidine [periplasm] => ADP [cytosol] + H+ [cytosol] + L-Histidine [cytosol] + Phosphate [cytosol]. L-histidine transport via ABC system (periplasm) (EC 3.6.3.21), encoded by k141_11_56 or k141_27_27 or k141_28_112 or (k141_28_112 and k141_28_114) or (k141_28_113 and k141_28_115).
- H+ [periplasm] + L-Histidine [periplasm] => H+ [cytosol] + L-Histidine [cytosol]. L-histidine reversible transport via proton symport (periplasm), encoded by k141_12_15.
- H+ [periplasm] + Hypoxanthine [periplasm] => H+ [cytosol] + Hypoxanthine [cytosol]. Hypoxanthine transport in via proton symport (periplasm), encoded by k141_31_237.
- Hypoxanthine [periplasm] <=> Hypoxanthine [cytosol]. Hypoxanthine transport (periplasm), encoded by k141_31_237.
- H+ [periplasm] + Isocitrate [periplasm] => H+ [cytosol] + Isocitrate [cytosol]. Isocitrate transport in via proton symport, encoded by k141_12_21.
- ATP [cytosol] + H2O [cytosol] + L-Isoleucine [periplasm] => ADP [cytosol] + H+ [cytosol] + L-Isoleucine [cytosol] + Phosphate [cytosol]. L-isoleucine transport via ABC system (periplasm), encoded by k141_31_91 or k141_7_3 or (k141_28_113 and k141_28_115).
- H+ [periplasm] + L-Isoleucine [periplasm] => H+ [cytosol] + L-Isoleucine [cytosol]. L-isoleucine reversible transport via proton symport (periplasm), encoded by k141_27_9.
- ATP [cytosol] + H2O [cytosol] + L-Leucine [periplasm] => ADP [cytosol] + H+ [cytosol] + L-Leucine [cytosol] + Phosphate [cytosol]. L-leucine transport via ABC system (periplasm), encoded by k141_27_27 or k141_31_91 or k141_7_3 or (k141_28_113 and k141_28_115).
- H+ [periplasm] + L-Leucine [periplasm] => H+ [cytosol] + L-Leucine [cytosol]. L-leucine reversible transport via proton symport (periplasm), encoded by k141_27_9.
- ATP [cytosol] + H2O [cytosol] + L-Lysine [periplasm] => ADP [cytosol] + H+ [cytosol] + L-Lysine [cytosol] + Phosphate [cytosol]. L-lysine transport via ABC system (periplasm) (EC 3.6.3.21), encoded by k141_11_56 or k141_28_112 or k141_28_115 or k141_28_5 or (k141_28_112 and k141_30_15) or (k141_28_113 and k141_30_69).
- ATP [cytosol] + H2O [cytosol] + Maltohexaose [periplasm] => ADP [cytosol] + H+ [cytosol] + Maltohexaose [cytosol] + Phosphate [cytosol]. Maltohexaose transport via ABC system (periplasm), encoded by k141_23_16.
- ATP [cytosol] + H2O [cytosol] + Maltose [periplasm] => ADP [cytosol] + H+ [cytosol] + Maltose [cytosol] + Phosphate [cytosol]. Maltose transport via ABC system (periplasm) (EC 3.6.3.19), encoded by k141_23_16.
- Maltose [periplasm] + Phosphoenolpyruvate [cytosol] => Maltose 6'-phosphate [cytosol] + Pyruvate [cytosol]. Maltose transport via PEP:Pyr PTS (periplasm), encoded by k141_30_25.
- D-Mannose [periplasm] + Phosphoenolpyruvate [cytosol] => D-Mannose 6-phosphate [cytosol] + Pyruvate [cytosol]. D-mannose transport via PEP:Pyr PTS (periplasm), encoded by k141_30_25.
- 5-Methylcytosine [periplasm] + H+ [periplasm] => 5-Methylcytosine [cytosol] + H+ [cytosol]. Cytosine transport in via proton symport  periplasm, no gene assigned.
- Methanol [periplasm] <=> Methanol [cytosol]. Methanol reversible transport via diffusion (periplasm), spontaneous (no gene).
- ATP [cytosol] + H2O [cytosol] + D-Methionine [periplasm] => ADP [cytosol] + H+ [cytosol] + D-Methionine [cytosol] + Phosphate [cytosol]. D-methionine transport via ABC system (periplasm), encoded by (k141_11_24 and k141_11_25) or (k141_11_21 and k141_11_24 and k141_11_25).
- ATP [cytosol] + H2O [cytosol] + L-Methionine [periplasm] => ADP [cytosol] + H+ [cytosol] + L-Methionine [cytosol] + Phosphate [cytosol]. L-methionine transport via ABC system (periplasm), encoded by (k141_11_24 and k141_11_25) or (k141_28_113 and k141_28_115) or (k141_11_21 and k141_11_24 and k141_11_25).
- ATP [cytosol] + H2O [cytosol] + Nitrate [periplasm] => ADP [cytosol] + H+ [cytosol] + Nitrate [cytosol] + Phosphate [cytosol]. Nitrate transport via ABC system (periplasm) (EC 3.6.3.26), encoded by k141_29_38.
- ATP [cytosol] + H2O [cytosol] + Ornithine [periplasm] => ADP [cytosol] + H+ [cytosol] + Ornithine [cytosol] + Phosphate [cytosol]. Ornithine transport via ABC system (periplasm) (EC 3.6.3.21), encoded by k141_11_56 or k141_28_112 or (k141_28_112 and k141_30_15) or (k141_28_113 and k141_30_69).
- ATP [cytosol] + H2O [cytosol] + 1,2-didodecanoyl-sn-glycerol 3-phosphate [cytosol] => ADP [cytosol] + H+ [cytosol] + 1,2-didodecanoyl-sn-glycerol 3-phosphate [periplasm] + Phosphate [cytosol]. Phosphatidate transport via ABC system (n-C12:0, periplasm), encoded by k141_31_364.
- ATP [cytosol] + H2O [cytosol] + 1,2-ditetradecanoyl-sn-glycerol 3-phosphate [cytosol] => ADP [cytosol] + H+ [cytosol] + 1,2-ditetradecanoyl-sn-glycerol 3-phosphate [periplasm] + Phosphate [cytosol]. Phosphatidate transport via ABC system (n-C14:0, periplasm), encoded by k141_31_364.
- ATP [cytosol] + H2O [cytosol] + 1,2-ditetradec-7-enoyl-sn-glycerol 3-phosphate [cytosol] => ADP [cytosol] + H+ [cytosol] + 1,2-ditetradec-7-enoyl-sn-glycerol 3-phosphate [periplasm] + Phosphate [cytosol]. Phosphatidate transport via ABC system (n-C14:1, periplasm), encoded by k141_31_364.
- ATP [cytosol] + H2O [cytosol] + 1,2-dihexadecanoyl-sn-glycerol 3-phosphate [cytosol] => ADP [cytosol] + H+ [cytosol] + 1,2-dihexadecanoyl-sn-glycerol 3-phosphate [periplasm] + Phosphate [cytosol]. Phosphatidate transport via ABC system (n-C16:0, periplasm), encoded by k141_31_364.
- ATP [cytosol] + H2O [cytosol] + 1,2-dihexadec-9-enoyl-sn-glycerol 3-phosphate [cytosol] => ADP [cytosol] + H+ [cytosol] + 1,2-dihexadec-9-enoyl-sn-glycerol 3-phosphate [periplasm] + Phosphate [cytosol]. Phosphatidate transport via ABC system (n-C16:1, periplasm), encoded by k141_31_364.
- ATP [cytosol] + H2O [cytosol] + 1,2-dioctadecanoyl-sn-glycerol 3-phosphate [cytosol] => ADP [cytosol] + H+ [cytosol] + 1,2-dioctadecanoyl-sn-glycerol 3-phosphate [periplasm] + Phosphate [cytosol]. Phosphatidate transport via ABC system (n-C18:0, periplasm), encoded by k141_31_364.
- ATP [cytosol] + H2O [cytosol] + 1,2-dioctadec-11-enoyl-sn-glycerol 3-phosphate [cytosol] => ADP [cytosol] + H+ [cytosol] + 1,2-dioctadec-11-enoyl-sn-glycerol 3-phosphate [periplasm] + Phosphate [cytosol]. Phosphatidate transport via ABC system (n-C18:1, periplasm), encoded by k141_31_364.
- ATP [cytosol] + H2O [cytosol] + Phosphatidylethanolamine (didodecanoyl, n-C12:0) [cytosol] => ADP [cytosol] + H+ [cytosol] + Phosphatidylethanolamine (didodecanoyl, n-C12:0) [periplasm] + Phosphate [cytosol]. Phosphatidylethanolamine transport via ABC system (n-C12:0, periplasm), encoded by k141_31_364.
- ATP [cytosol] + H2O [cytosol] + Phosphatidylethanolamine (ditetradecanoyl, n-C14:0) [cytosol] => ADP [cytosol] + H+ [cytosol] + Phosphatidylethanolamine (ditetradecanoyl, n-C14:0) [periplasm] + Phosphate [cytosol]. Phosphatidylethanolamine transport via ABC system (n-C14:0, periplasm), encoded by k141_31_364.
- ATP [cytosol] + H2O [cytosol] + Phosphatidylethanolamine (ditetradec-7-enoyl, n-C14:1) [cytosol] => ADP [cytosol] + H+ [cytosol] + Phosphatidylethanolamine (ditetradec-7-enoyl, n-C14:1) [periplasm] + Phosphate [cytosol]. Phosphatidylethanolamine transport via ABC system (n-C14:1, periplasm), encoded by k141_31_364.
- ATP [cytosol] + H2O [cytosol] + Phosphatidylethanolamine (dihexadecanoyl, n-C16:0) [cytosol] => ADP [cytosol] + H+ [cytosol] + Phosphatidylethanolamine (dihexadecanoyl, n-C16:0) [periplasm] + Phosphate [cytosol]. Phosphatidylethanolamine transport via ABC system (n-C16:0, periplasm), encoded by k141_31_364.
- ATP [cytosol] + H2O [cytosol] + Phosphatidylethanolamine (dihexadec-9enoyl, n-C16:1) [cytosol] => ADP [cytosol] + H+ [cytosol] + Phosphatidylethanolamine (dihexadec-9enoyl, n-C16:1) [periplasm] + Phosphate [cytosol]. Phosphatidylethanolamine transport via ABC system (n-C16:1, periplasm), encoded by k141_31_364.
- ATP [cytosol] + H2O [cytosol] + Phosphatidylethanolamine (dioctadecanoyl, n-C18:0) [cytosol] => ADP [cytosol] + H+ [cytosol] + Phosphatidylethanolamine (dioctadecanoyl, n-C18:0) [periplasm] + Phosphate [cytosol]. Phosphatidylethanolamine transport via ABC system (n-C18:0, periplasm), encoded by k141_31_364.
- ATP [cytosol] + H2O [cytosol] + Phosphatidylethanolamine (dioctadec-11-enoyl, n-C18:1) [cytosol] => ADP [cytosol] + H+ [cytosol] + Phosphatidylethanolamine (dioctadec-11-enoyl, n-C18:1) [periplasm] + Phosphate [cytosol]. Phosphatidylethanolamine transport via ABC system (n-C18:1, periplasm), encoded by k141_31_364.
- ATP [cytosol] + H2O [cytosol] + Phosphatidylglycerol (didodecanoyl, n-C12:0) [cytosol] => ADP [cytosol] + H+ [cytosol] + Phosphatidylglycerol (didodecanoyl, n-C12:0) [periplasm] + Phosphate [cytosol]. Phosphatidylglycerol transport via ABC system (n-C12:0, periplasm), encoded by k141_31_364.
- ATP [cytosol] + H2O [cytosol] + Phosphatidylglycerol (ditetradecanoyl, n-C14:0) [cytosol] => ADP [cytosol] + H+ [cytosol] + Phosphatidylglycerol (ditetradecanoyl, n-C14:0) [periplasm] + Phosphate [cytosol]. Phosphatidylglycerol transport via ABC system (n-C14:0, periplasm), encoded by k141_31_364.
- ATP [cytosol] + H2O [cytosol] + Phosphatidylglycerol (ditetradec-7-enoyl, n-C14:1) [cytosol] => ADP [cytosol] + H+ [cytosol] + Phosphatidylglycerol (ditetradec-7-enoyl, n-C14:1) [periplasm] + Phosphate [cytosol]. Phosphatidylglycerol transport via ABC system (n-C14:1, periplasm), encoded by k141_31_364.
- ATP [cytosol] + H2O [cytosol] + Phosphatidylglycerol (dihexadecanoyl, n-C16:0) [cytosol] => ADP [cytosol] + H+ [cytosol] + Phosphatidylglycerol (dihexadecanoyl, n-C16:0) [periplasm] + Phosphate [cytosol]. Phosphatidylglycerol transport via ABC system (n-C16:0, periplasm), encoded by k141_31_364.
- ATP [cytosol] + H2O [cytosol] + Phosphatidylglycerol (dihexadec-9-enoyl, n-C16:1) [cytosol] => ADP [cytosol] + H+ [cytosol] + Phosphatidylglycerol (dihexadec-9-enoyl, n-C16:1) [periplasm] + Phosphate [cytosol]. Phosphatidylglycerol transport via ABC system (n-C16:1, periplasm), encoded by k141_31_364.
- ATP [cytosol] + H2O [cytosol] + Phosphatidylglycerol (dioctadecanoyl, n-C18:0) [cytosol] => ADP [cytosol] + H+ [cytosol] + Phosphatidylglycerol (dioctadecanoyl, n-C18:0) [periplasm] + Phosphate [cytosol]. Phosphatidylglycerol transport via ABC system (n-C18:0, periplasm), encoded by k141_31_364.
- ATP [cytosol] + H2O [cytosol] + Phosphatidylglycerol (dioctadec-11-enoyl, n-C18:1) [cytosol] => ADP [cytosol] + H+ [cytosol] + Phosphatidylglycerol (dioctadec-11-enoyl, n-C18:1) [periplasm] + Phosphate [cytosol]. Phosphatidylglycerol transport via ABC system (n-C18:1, periplasm), encoded by k141_31_364.
- ATP [cytosol] + H2O [cytosol] + Phosphatidylglycerophosphate (didodecanoyl, n-C12:0) [cytosol] => ADP [cytosol] + H+ [cytosol] + Phosphatidylglycerophosphate (didodecanoyl, n-C12:0) [periplasm] + Phosphate [cytosol]. Phosphatidylglycerophosphate transport via ABC system (n-C12:0, periplasm), encoded by k141_31_364.
- ATP [cytosol] + H2O [cytosol] + Phosphatidylglycerophosphate (ditetradecanoyl, n-C14:0) [cytosol] => ADP [cytosol] + H+ [cytosol] + Phosphatidylglycerophosphate (ditetradecanoyl, n-C14:0) [periplasm] + Phosphate [cytosol]. Phosphatidylglycerophosphate transport via ABC system (n-C14:0, periplasm), encoded by k141_31_364.
- ATP [cytosol] + H2O [cytosol] + Phosphatidylglycerophosphate (ditetradec-7-enoyl, n-C14:1) [cytosol] => ADP [cytosol] + H+ [cytosol] + Phosphatidylglycerophosphate (ditetradec-7-enoyl, n-C14:1) [periplasm] + Phosphate [cytosol]. Phosphatidylglycerophosphate transport via ABC system (n-C14:1, periplasm), encoded by k141_31_364.
- ATP [cytosol] + H2O [cytosol] + Phosphatidylglycerophosphate (dihexadecanoyl, n-C16:0) [cytosol] => ADP [cytosol] + H+ [cytosol] + Phosphatidylglycerophosphate (dihexadecanoyl, n-C16:0) [periplasm] + Phosphate [cytosol]. Phosphatidylglycerophosphate transport via ABC system (n-C16:0, periplasm), encoded by k141_31_364.
- ATP [cytosol] + H2O [cytosol] + Phosphatidylglycerophosphate (dihexadec-9-enoyl, n-C16:1) [cytosol] => ADP [cytosol] + H+ [cytosol] + Phosphatidylglycerophosphate (dihexadec-9-enoyl, n-C16:1) [periplasm] + Phosphate [cytosol]. Phosphatidylglycerophosphate transport via ABC system (n-C16:1, periplasm), encoded by k141_31_364.
- ATP [cytosol] + H2O [cytosol] + Phosphatidylglycerophosphate (dioctadecanoyl, n-C18:0) [cytosol] => ADP [cytosol] + H+ [cytosol] + Phosphatidylglycerophosphate (dioctadecanoyl, n-C18:0) [periplasm] + Phosphate [cytosol]. Phosphatidylglycerophosphate transport via ABC system (n-C18:0, periplasm), encoded by k141_31_364.
- ATP [cytosol] + H2O [cytosol] + Phosphatidylglycerophosphate (dioctadec-11-enoyl, n-C18:1) [cytosol] => ADP [cytosol] + H+ [cytosol] + Phosphatidylglycerophosphate (dioctadec-11-enoyl, n-C18:1) [periplasm] + Phosphate [cytosol]. Phosphatidylglycerophosphate transport via ABC system (n-C18:1, periplasm), encoded by k141_31_364.
- 3 Sodium [periplasm] + Phosphate [periplasm] => 3 Sodium [cytosol] + Phosphate [cytosol]. Phosphate transport in via three Na+ symporter (periplasm), no gene assigned.
- ATP [cytosol] + H2O [cytosol] + L-Proline [periplasm] => ADP [cytosol] + H+ [cytosol] + Phosphate [cytosol] + L-Proline [cytosol]. L-proline transport via ABC system (periplasm), encoded by k141_11_56 or k141_27_27 or k141_29_38 or (k141_28_113 and k141_28_115).
- H+ [periplasm] + L-Proline [periplasm] => H+ [cytosol] + L-Proline [cytosol]. L-proline reversible transport via proton symport (periplasm), encoded by k141_12_15.
- ATP [cytosol] + H2O [cytosol] + Putrescine [periplasm] => ADP [cytosol] + H+ [cytosol] + Phosphate [cytosol] + Putrescine [cytosol]. Putrescine transport via ABC system (periplasm) (EC 3.6.3.31), encoded by k141_15_18 or k141_23_16 or k141_27_27 or k141_28_89 or k141_31_24.
- H+ [periplasm] + Putrescine [periplasm] => H+ [cytosol] + Putrescine [cytosol]. Putrescine transport in via proton symport, encoded by k141_10_111.
- Quinate [periplasm] <=> Quinate [cytosol]. Quinate transport (periplasm), no gene assigned.
- H+ [periplasm] + Quinate [periplasm] => H+ [cytosol] + Quinate [cytosol]. Quinateproton symport transport, encoded by k141_12_21.
- 3 hydroxyhexanoic acid [periplasm] <=> 3 hydroxyhexanoic acid [cytosol]. R 3 Hydroxy acid transport diffusion C60   periplasm, no gene assigned.
- 3 hydroxyoctanoic acid [periplasm] <=> 3 hydroxyoctanoic acid [cytosol]. R 3 Hydroxy acid transport diffusion C80   periplasm, no gene assigned.
- ATP [cytosol] + H2O [cytosol] + D-Ribose [periplasm] => ADP [cytosol] + H+ [cytosol] + Phosphate [cytosol] + D-Ribose [cytosol]. D-ribose transport via ABC system (periplasm) (EC 3.6.3.17), encoded by k141_28_102 or k141_28_78 or k141_35_36.
- ATP [cytosol] + H2O [cytosol] + Salmochelin-S4 [cytosol] => ADP [cytosol] + H+ [cytosol] + Phosphate [cytosol] + Salmochelin-S4 [periplasm]. Salmochelin S4 transport via ABC system periplasm, encoded by k141_31_364.
- H+ [periplasm] + Shikimate [periplasm] => H+ [cytosol] + Shikimate [cytosol]. Shikimate transport in via proton symport (periplasm), encoded by k141_12_21.
- ATP [cytosol] + H2O [cytosol] + Sulfite [periplasm] => ADP [cytosol] + H+ [cytosol] + Phosphate [cytosol] + Sulfite [cytosol]. Sulfite transport via ABC system (periplasm), encoded by k141_7_3 or (k141_34_3 and k141_7_3).
- Phosphoenolpyruvate [cytosol] + Sucrose [periplasm] => Pyruvate [cytosol] + Sucrose 6-phosphate [cytosol]. Sucrose transport via PEP:Pyr  (periplasm), encoded by k141_30_25.
- ATP [cytosol] + H2O [cytosol] + L-Threonine [periplasm] => ADP [cytosol] + H+ [cytosol] + Phosphate [cytosol] + L-Threonine [cytosol]. L-threonine transport via ABC system (periplasm), encoded by k141_31_91 or k141_7_3.
- 2 4 6 Trinitrotoluene [periplasm] => 2 4 6 Trinitrotoluene [cytosol]. Trinitrotoluene transport via diffusion  periplasm to cytosol  irreversible, no gene assigned.
- Phosphoenolpyruvate [cytosol] + Trehalose [periplasm] => Pyruvate [cytosol] + Alpha,alpha'-Trehalose 6-phosphate [cytosol]. Trehalose transport via PEP:Pyr PTS (periplasm) (EC 2.7.1.69), encoded by k141_30_25 or (k141_30_25 and k141_31_150).
- H+ [periplasm] + Uracil [periplasm] => H+ [cytosol] + Uracil [cytosol]. Uracil transport in via proton symport (periplasm), encoded by k141_11_51 or k141_7_9.
- Urea [periplasm] <=> Urea [cytosol]. Urea transport via facilitate diffusion (periplasm), encoded by k141_17_43.
- ATP [cytosol] + H2O [cytosol] + L-Valine [periplasm] => ADP [cytosol] + H+ [cytosol] + Phosphate [cytosol] + L-Valine [cytosol]. L-valine transport via ABC system (periplasm), encoded by k141_31_91 or k141_7_3 or (k141_28_113 and k141_28_115).
- H+ [periplasm] + L-Valine [periplasm] => H+ [cytosol] + L-Valine [cytosol]. L-valine reversible transport via proton symport (periplasm), encoded by k141_27_9.
- H+ [periplasm] + Xanthine [periplasm] => H+ [cytosol] + Xanthine [cytosol]. Xanthine transport in via proton symport (periplasm), encoded by k141_11_51 or k141_7_9.
- Xanthine [periplasm] <=> Xanthine [cytosol]. Xanthine reversible transport (periplasm), no gene assigned.
- ATP [cytosol] + H2O [cytosol] + D-Xylose [periplasm] => ADP [cytosol] + H+ [cytosol] + Phosphate [cytosol] + D-Xylose [cytosol]. D-xylose transport via ABC system (periplasm), encoded by k141_30_69.
- Arsenate [periplasm] + H+ [periplasm] => Arsenate [cytosol] + H+ [cytosol]. Arsenate reversible transport via symport (periplasm), encoded by k141_28_10.
- Arsenate [cytosol] + Sodium [periplasm] => Arsenate [periplasm] + Sodium [cytosol]. Arsenate transporter via sodium antiport (periplasm), no gene assigned.
- Cadmium [cytosol] + H+ [periplasm] + Potassium [periplasm] => Cadmium [periplasm] + H+ [cytosol] + Potassium [cytosol]. Cadmium (Cd+2) transport out via proton antiport (periplasm), encoded by k141_28_241.
- Potassium [cytosol] + Ammonium [periplasm] => Potassium [periplasm] + Ammonium [cytosol]. Ammonium transport out via K+ antiport (periplasm), encoded by k141_31_354.
- Co2+ [cytosol] + H+ [periplasm] + Potassium [periplasm] => Co2+ [periplasm] + H+ [cytosol] + Potassium [cytosol]. Cobalt transport out via proton antiporter (periplasm), encoded by k141_28_241.
- H+ [periplasm] + Potassium [periplasm] + Nickel [cytosol] => H+ [cytosol] + Potassium [cytosol] + Nickel [periplasm]. Nickel transport out via antiport (periplasm), encoded by k141_28_241.
- H+ [periplasm] + Potassium [periplasm] + Zinc [cytosol] => H+ [cytosol] + Potassium [cytosol] + Zinc [periplasm]. Zinc transport out via antiport (periplasm), encoded by k141_28_241.
- ATP [cytosol] + Choline [periplasm] + H2O [cytosol] => ADP [cytosol] + Choline [cytosol] + H+ [cytosol] + Phosphate [cytosol]. Choline transport via ABC system (periplasm), encoded by k141_15_18.
- Choline [cytosol] + H+ [periplasm] => Choline [periplasm] + H+ [cytosol]. Choline transport via proton antiport (periplasm), no gene assigned.
- ATP [cytosol] + D-Carnitine [periplasm] + H2O [cytosol] => ADP [cytosol] + D-Carnitine [cytosol] + H+ [cytosol] + Phosphate [cytosol]. D-carnitine transport via ABC system (periplasm), encoded by k141_29_38.
- D-Carnitine [cytosol] + L-Carnitine [periplasm] => D-Carnitine [periplasm] + L-Carnitine [cytosol]. L-carnitine/D-carnitine antiporter (periplasm), no gene assigned.
- ATP [cytosol] + Chromate [periplasm] + H2O [cytosol] => ADP [cytosol] + Chromate [cytosol] + H+ [cytosol] + Phosphate [cytosol]. Chromate transport via ABC system (periplasm), encoded by k141_7_3 or (k141_34_3 and k141_7_3).
- Chromate [cytosol] + H+ [periplasm] => Chromate [periplasm] + H+ [cytosol]. Chromate transport out via proton antiport (cytoplasm to periplasm), no gene assigned.
- ATP [cytosol] + L-Cysteine [cytosol] + H2O [cytosol] => ADP [cytosol] + L-Cysteine [periplasm] + H+ [cytosol] + Phosphate [cytosol]. L-cysteine export via ABC system (cytoplasm to periplasm) (EC 3.6.3.21), encoded by k141_12_78 or k141_15_50 or k141_6_43 or (k141_12_78 and k141_15_50) or (k141_15_50 and k141_6_42).
- ATP [cytosol] + L-Cysteine [periplasm] + H2O [cytosol] => ADP [cytosol] + L-Cysteine [cytosol] + H+ [cytosol] + Phosphate [cytosol]. L-cysteine uptake via ABC system (periplasm) (EC 3.6.3.21), encoded by k141_11_24 or k141_28_5.
- ATP [cytosol] + Glycine betaine [periplasm] + H2O [cytosol] => ADP [cytosol] + Glycine betaine [cytosol] + H+ [cytosol] + Phosphate [cytosol]. Glycine betaine transport via ABC system (periplasm), encoded by k141_15_18 or k141_29_38.
- Glycine betaine [cytosol] + H+ [periplasm] => Glycine betaine [periplasm] + H+ [cytosol]. Glycine betaine transport via proton antiport (periplasm), no gene assigned.
- Glycine [periplasm] + H+ [periplasm] => Glycine [cytosol] + H+ [cytosol]. Glycine transport in via proton symport (periplasm), encoded by k141_10_111.
- Glycine [cytosol] <=> Glycine [periplasm]. Glycine transport via facillitated diffusion, encoded by k141_17_43.
- ATP [cytosol] + Reduced glutathione [cytosol] + H2O [cytosol] => ADP [cytosol] + Reduced glutathione [periplasm] + H+ [cytosol] + Phosphate [cytosol]. Glutathione export via ABC system (cytoplasm to periplasm), encoded by k141_12_78 or k141_15_50 or k141_6_42 or k141_6_43 or (k141_12_78 and k141_15_50) or (k141_15_50 and k141_6_42).
- ATP [cytosol] + Reduced glutathione [periplasm] + H2O [cytosol] => ADP [cytosol] + Reduced glutathione [cytosol] + H+ [cytosol] + Phosphate [cytosol]. Reduced glutathione via ABC system (periplasm), encoded by k141_28_170 and k141_28_171 and k141_28_213.
- Manganese [cytosol] => Manganese [periplasm]. Manganese transport in via permease (no H+), encoded by k141_31_321.
- H+ [periplasm] + Manganese [periplasm] => H+ [cytosol] + Manganese [cytosol]. Manganese (Mn+2) transport in via proton symport (periplasm), encoded by k141_29_15 or k141_34_74.
- H+ [periplasm] + L-Phenylalanine [periplasm] => H+ [cytosol] + L-Phenylalanine [cytosol]. L-phenylalanine reversible transport via proton symport (periplasm), encoded by k141_12_15 or k141_23_66.
- L-Phenylalanine [cytosol] => L-Phenylalanine [periplasm]. L-phenylalanine transport out (periplasm), encoded by k141_23_66.
- ATP [cytosol] + H2O [cytosol] + Spermidine [periplasm] => ADP [cytosol] + H+ [cytosol] + Phosphate [cytosol] + Spermidine [cytosol]. Spermidine transport via ABC system (periplasm) (EC 3.6.3.31), encoded by k141_15_18 or k141_23_16 or k141_27_27 or k141_31_24.
- H+ [periplasm] + Spermidine [cytosol] => H+ [cytosol] + Spermidine [periplasm]. Spermidine transport out via proton antiport (periplasm), no gene assigned.
- H+ [periplasm] + L-Tryptophan [periplasm] => H+ [cytosol] + L-Tryptophan [cytosol]. L-tryptophan reversible transport via proton symport (periplasm), encoded by k141_12_15 or k141_23_66.
- L-Tryptophan [cytosol] => L-Tryptophan [periplasm]. L-tryptophan transport out (periplasm), encoded by k141_23_66.
- H+ [periplasm] + L-Tyrosine [periplasm] => H+ [cytosol] + L-Tyrosine [cytosol]. L-tyrosine reversible transport via proton symport (periplasm), encoded by k141_12_15 or k141_23_66.
- L-Tyrosine [cytosol] => L-Tyrosine [periplasm]. L-tyrosine transport out (periplasm), encoded by k141_23_66.